Phenylalanine, tyrosine and tryptophan biosynthesis in an organism or community that the file does not name
Subsystem of iCTH775 (maranasgroup/iCTH669), a genome-scale metabolic model of an organism or community that the file does not name. It holds 10 reactions and 12 genes.
The model file names no subsystems; reactions are grouped by the subsystem or pathway that their identifiers have in BiGG, VMH, KEGG or MetaCyc, so a group may be only a fragment of its pathway.

reaction | equation | compartment | EC | gene rule | PMID
Chorismate synthase | 5 O 1 Carboxyvinyl 3 phosphoshikimate c -> Chorismate_c + Phosphate_c | cytosol | 4.2.3.5 | CLO1313_RS07535_CDS_1 [CLO1313_RS07535] | -
L-serine hydrolyase | Indoleglycerol phosphate c + L Serine c -> Glyceraldehyde3 phosphate c + H2O_c + L Tryptophan c | cytosol | 4.2.1.20 | CLO1313_RS04305_CDS_1 [CLO1313_RS04305] or CLO1313_RS04300_CDS_1 [CLO1313_RS04300] or CLO1313_RS05330_CDS_1 [CLO1313_RS05330] | -
3-deoxy-7-phosphoheptulonate synthase | D Erythrose4 phosphate c + H2O_c + Phosphoenolpyruvate_c -> DAHP_c + Phosphate_c | cytosol | 2.5.1.54 | CLO1313_RS12505_CDS_1 [CLO1313_RS12505] or CLO1313_RS06795_CDS_1 [CLO1313_RS06795] | -
3-deydroquinate dehydratase | 5 Dehydroquinate c <-> 3 Dehydroshikimate c + H2O_c | cytosol | 4.2.1.10 | CLO1313_RS06945_CDS_1 [CLO1313_RS06945] | -
Shikimate dehydrogenase | 3 Dehydroshikimate c + H plus c + NADPH_c -> NADP_c + Shikimate_c | cytosol | 1.1.1.25, 1.1.1.282 | CLO1313_RS06920_CDS_1 [CLO1313_RS06920] | -
Shikimate kinase | ATP_c + Shikimate_c -> ADP_c + H plus c + 3 phosphoshikimate c | cytosol | 2.7.1.71 | CLO1313_RS00360_CDS_1 [CLO1313_RS00360] or CLO1313_RS07540_CDS_1 [CLO1313_RS07540] | -
L-Arogenate hydro-lyase | Pretyrosine_c + H plus c -> CO2_c + H2O_c + L Phenylalanine c | cytosol | 4.2.1.51, 4.2.1.91 | CLO1313_RS14905_CDS_1 [CLO1313_RS14905] | -
L-quinate:NADP+ 3-oxidoreductase | 5 Dehydroquinate c + H plus c + NADPH_c -> NADP_c + Quinate_c | cytosol | 1.1.1.282 | CLO1313_RS06920_CDS_1 [CLO1313_RS06920] | -
shikimate:NAD+ 3-oxidoreductase | 3 Dehydroshikimate c + H plus c + NADH_c -> NAD_c + Shikimate_c | cytosol | 1.1.1.282 | CLO1313_RS06920_CDS_1 [CLO1313_RS06920] | -
Phosphoribosylanthranilate isomerase | N 5 phosphoribosyl anthranilate c <-> 1 2 carboxyphenylamino 1 deoxyribulose 5 phosphate c | cytosol | 5.3.1.24 | CLO1313_RS06835_CDS_1 [CLO1313_RS06835] | -